Cardiolipin Biosynthesis CL(15:0/i-15:0/17:0/i-21:0) (SMP0300914)

Organism: Mus musculus
Category: Metabolite Pathway / Metabolic

Summary
Cardiolipin (CL) is an important component of the inner mitochondrial membrane where it constitutes about 20% of the total lipid composition. It is essential for the optimal function of numerous enzymes that are involved in mitochondrial energy metabolism (Wikipedia). Cardiolipin biosynthesis occurs mainly in the mitochondria, but there also exists an alternative synthesis route for CDP-diacylglycerol that takes place in the endoplasmic reticulum. This second route may supplement this pathway. All membrane-localized enzymes are coloured dark green in the image. First, dihydroxyacetone phosphate (or glycerone phosphate) from glycolysis is used by the cytosolic enzyme glycerol-3-phosphate dehydrogenase [NAD(+)] to synthesize sn-glycerol 3-phosphate. Second, the mitochondrial outer membrane enzyme glycerol-3-phosphate acyltransferase esterifies an acyl-group to the sn-1 position of sn-glycerol 3-phosphate to form 1-acyl-sn-glycerol 3-phosphate (lysophosphatidic acid or LPA). Third, the enzyme 1-acyl-sn-glycerol-3-phosphate acyltransferase converts LPA into phosphatidic acid (PA or 1,2-diacyl-sn-glycerol 3-phosphate) by esterifying an acyl-group to the sn-2 position of the glycerol backbone. PA is then transferred to the inner mitochondrial membrane to continue cardiolipin synthesis. Fourth, magnesium-dependent phosphatidate cytidylyltransferase catalyzes the conversion of PA into CDP-diacylglycerol. Fifth, CDP-diacylglycerol--glycerol-3-phosphate 3-phosphatidyltransferase synthesizes phosphatidylglycerophosphate (PGP). Sixth, phosphatidylglycerophosphatase and protein-tyrosine phosphatase dephosphorylates PGP to form phosphatidylglycerol (PG). Last, cardiolipin synthase catalyzes the synthesis of cardiolipin by transferring a phosphatidyl group from a second CDP-diacylglycerol to PG. It requires a divalent metal cation cofactor.

References
PMID 3027100, PMID 3755721, PMID 3015943, PMID 1721057, PMID 16682971, PMID 16141072